Galactose metabolism - Methylobacterium sp. DM1
KEGG pathway metd00052
Organism: Methylobacterium sp. DM1 (Prokaryotes > Bacteria > Alphaproteobacteria > Methylobacterium)
The steps and any description are KEGG's general ones. This genome's genes are matched to them by orthology.
Only part of this genome's gene assignments is listed here.
Class: Metabolism > Carbohydrate metabolism

Galactose degradation, Leloir pathway, galactose => alpha-D-glucose-1P (module M00632, partly present):
Step 1: D-Galactose <=> alpha-D-Galactose (R10619, EC 5.1.3.3). Catalysed by aldose 1-epimerase: C0214_16000.
Step 2: alpha-D-Galactose => alpha-D-Galactose 1-phosphate. Reaction R01092.
Step 3: alpha-D-Galactose 1-phosphate + UDP-glucose <=> UDP-alpha-D-galactose + D-Glucose 1-phosphate. Reaction R00955.
Step 4: UDP-alpha-D-galactose <=> UDP-glucose. UDP-glucose <=> UDP-alpha-D-galactose (R00291, EC 5.1.3.2). Catalysed by UDP-glucose 4-epimerase: galE (C0214_18075).

Further reactions:
- alpha-D-Glucose <=> alpha-D-Glucose 6-phosphate. ATP + alpha-D-Glucose <=> ADP + alpha-D-Glucose 6-phosphate (R01786, EC 2.7.1.2). Catalysed by glucokinase: C0214_24255.
- Sucrose => D-Glucose + D-Fructose. Sucrose + H2O <=> D-Fructose + D-Glucose (R00801, EC 3.2.1.20). Catalysed by alpha-glucosidase: C0214_00255, C0214_11535.
- D-Glucose 1-phosphate <=> UDP-glucose. UTP + D-Glucose 1-phosphate <=> Diphosphate + UDP-glucose (R00289, EC 2.7.7.9). Catalysed by UTP--glucose-1-phosphate uridylyltransferase: galU (C0214_18080).
- D-Glucose 1-phosphate <=> alpha-D-Glucose 6-phosphate (R00959, EC 5.4.2.2). Catalysed by phosphoglucomutase: C0214_16070; phosphomannomutase / phosphoglucomutase: C0214_22640.
